One subsystem of Generated by homology with MetaCyc database (JunGeng/Microbiota-D3), a genome-scale metabolic model of Odoribacter splanchnicus DSM 20712: 10 reactions and 11 genes.

reaction | equation | compartment | EC | gene rule | PMID
2,3-bisphosphoglycerate-dependent phosphoglycerate mutase | 2-phospho-D-glycerate <-> 3-phospho-D-glycerate | system | 5.4.2.11 | gpmA | -
2,3-bisphosphoglycerate-independent phosphoglycerate mutase;2,3-bisphosphoglycerate-dependent phosphoglycerate mutase;cofactor-independent phosphoglycerate mutase | 2-phospho-D-glycerate <-> 3-phospho-D-glycerate | system | 5.4.2.12 | gpmI | -
phosphoglycerate kinase;3-phosphoglycerate kinase | ATP + 3-phospho-D-glycerate <-> ADP + 3-phospho-D-glyceroyl-phosphate | system | 2.7.2.3 | CKW01_RS14410 | -
glyceraldehyde-3-phosphate dehydrogenase;NAD-dependent glyceraldehyde-3-phosphate dehydrogenase;NAD+-dependent glyceraldehyde-3-phosphate dehydrogenase;glyceraldehyde 3-phosphate dehydrogenase | D-glyceraldehyde 3-phosphate + NAD+ + phosphate <-> 3-phospho-D-glyceroyl-phosphate + NADH + H+ | system | 1.2.1.12 | gap or gap | -
enolase;phosphoglycerate enolase;phosphopyruvate hydratase | 2-phospho-D-glycerate <-> phosphoenolpyruvate + H2O | system | 4.2.1.11 | eno | -
pyruvate kinase | ADP + phosphoenolpyruvate + H+ -> ATP + pyruvate | system | 2.7.1.40 | pyk | -
phosphohexose isomerase;phosphoglucose isomerase;glucose-6-phosphate isomerase;Glucose-6-phosphate isomerase;glucose 6-phosphate isomerase | D-glucose-6-phosphate <-> beta-D-fructofuranose 6-phosphate | system | 5.3.1.9 | CKW01_RS03280 | -
6-phosphofructokinase;6-phosphofructose kinase | ATP + beta-D-fructofuranose 6-phosphate -> ADP + beta-D-fructose 1,6-bisphosphate + H+ | system | 2.7.1.11 | pfkA or CKW01_RS16525 | -
fructose-bisphosphate aldolase;fructose-1,6-bisphosphate aldolase;D-fructose-1,6-bisphosphate D-glyceraldehyde-3-phosphate-lyase (glycerone-phosphate-forming);fructose bisphosphate aldolase;D-fructose 1,6-bisphosphate aldolase | beta-D-fructose 1,6-bisphosphate <-> glycerone phosphate + D-glyceraldehyde 3-phosphate | system | 4.1.2.13 | CKW01_RS03510 | -
triose phosphate isomerase;D-glyceraldehyde-3-phosphate aldose-ketose-isomerase;triosephosphate isomerase;triose-phosphate isomerase | D-glyceraldehyde 3-phosphate <-> glycerone phosphate | system | 5.3.1.1 | tpiA | -

Genes: gpmA, gap, CKW01_RS03510, pfkA, CKW01_RS16525, gpmI, eno, tpiA, CKW01_RS14410, CKW01_RS03280, pyk

Subsystem: glycolysis III (from glucose)